Transport, periplasmatic in Escherichia coli DEC11A (part 6 of 6)
Subsystem of AGORA2 Escherichia coli DEC11A, a genome-scale metabolic model of Escherichia coli DEC11A, version 2.01. It holds 1148 reactions.

968. selenite diffusion extracellular to periplasm (SELNItex)
   selenite [extracellular space] <=> selenite [periplasm]

969. selenate diffusion extracellular to periplasm (SELtex)
   selenate [extracellular space] <=> selenate [periplasm]

970. D-serine diffusion extracellular to periplasm (SER_Dtex)
   D-serine [extracellular space] <=> D-serine [periplasm]

971. d_Serine transport via proton symport, periplasmatic (DSERt2rpp)
   proton [periplasm] + D-serine [periplasm] <=> proton [cytosol] + D-serine [cytosol]

972. L-serine diffusion extracellular to periplasm (SER_Ltex)
   L-serine [extracellular space] <=> L-serine [periplasm]

973. Major Facilitator (Mfs) Tcdb:2.A.18.8.1, periplasmatic (r2471pp)
   proton [periplasm] + L-serine [periplasm] => proton [cytosol] + L-serine [cytosol]

974. Major Facilitator (Mfs) Tcdb:2.A.1.44.1, periplasmatic (r2526pp)
   L-serine [periplasm] <=> L-serine [cytosol]

975. Nw 1689 Acyl Glucuronide diffusion extracellular to periplasm (SFND_1689_GLCtex)
   Nw 1689 Acyl Glucuronide [extracellular space] <=> Nw 1689 Acyl Glucuronide [periplasm]

976. Glucuronate transport in via proton symport Nw 1689 Acyl Glucuronide, periplasmatic (SFND_1689_GLCt2pp)
   proton [periplasm] + Nw 1689 Acyl Glucuronide [periplasm] => proton [cytosol] + Nw 1689 Acyl Glucuronide [cytosol]

977. beta-glucuronidase reaction product export Nw 1689 (N-Dealkylated Safinamide), periplasmatic (SFND_1689tepp)
   Nw 1689 (N-Dealkylated Safinamide) [cytosol] => Nw 1689 (N-Dealkylated Safinamide) [periplasm]

978. Nw 1689 (N-Dealkylated Safinamide) diffusion extracellular to periplasm (SFND_1689tex)
   Nw 1689 (N-Dealkylated Safinamide) [extracellular space] <=> Nw 1689 (N-Dealkylated Safinamide) [periplasm]

979. Sulfathiazole Glucuronide diffusion extracellular to periplasm (SFTZ_GLCtex)
   Sulfathiazole Glucuronide [extracellular space] <=> Sulfathiazole Glucuronide [periplasm]

980. Glucuronate transport in via proton symport Sulfathiazole Glucuronide, periplasmatic (SFTZ_GLCt2pp)
   proton [periplasm] + Sulfathiazole Glucuronide [periplasm] => proton [cytosol] + Sulfathiazole Glucuronide [cytosol]

981. beta-glucuronidase reaction product export Sulfathiazole, periplasmatic (SFTZtepp)
   Sulfathiazole [cytosol] => Sulfathiazole [periplasm]

982. Sulfathiazole diffusion extracellular to periplasm (SFTZtex)
   Sulfathiazole [extracellular space] <=> Sulfathiazole [periplasm]

983. Siroheme diffusion extracellular to periplasm (SHEMEtex)
   Siroheme [extracellular space] <=> Siroheme [periplasm]

984. Siroheme transport via ABC system, periplasmatic (SHEMEabcpp)
   ATP [cytosol] + Water [cytosol] + Siroheme [periplasm] => ADP [cytosol] + proton [cytosol] + hydrogenphosphate [cytosol] + Siroheme [cytosol]

985. simvastatin-acyl-glucuronide diffusion extracellular to periplasm (SIMVGLUCtex)
   simvastatin-acyl-glucuronide [extracellular space] <=> simvastatin-acyl-glucuronide [periplasm]

986. Glucuronate transport in via proton symport simvastatin-acyl-glucuronide, periplasmatic (SIMVGLUCt2pp)
   proton [periplasm] + simvastatin-acyl-glucuronide [periplasm] => proton [cytosol] + simvastatin-acyl-glucuronide [cytosol]

987. 2-Sulfamoylacetylphenol Glucuronide diffusion extracellular to periplasm (SMAP_GLCtex)
   2-Sulfamoylacetylphenol Glucuronide [extracellular space] <=> 2-Sulfamoylacetylphenol Glucuronide [periplasm]

988. Glucuronate transport in via proton symport 2-Sulfamoylacetylphenol Glucuronide, periplasmatic (SMAP_GLCt2pp)
   proton [periplasm] + 2-Sulfamoylacetylphenol Glucuronide [periplasm] => proton [cytosol] + 2-Sulfamoylacetylphenol Glucuronide [cytosol]

989. beta-glucuronidase reaction product export 2-Sulfamoylacetylphenol, periplasmatic (SMAPtepp)
   2-Sulfamoylacetylphenol [cytosol] => 2-Sulfamoylacetylphenol [periplasm]

990. 2-Sulfamoylacetylphenol diffusion extracellular to periplasm (SMAPtex)
   2-Sulfamoylacetylphenol [extracellular space] <=> 2-Sulfamoylacetylphenol [periplasm]

991. beta-glucuronidase reaction product export simvastatin dihydroxy acid form, periplasmatic (SMVACIDtepp)
   simvastatin dihydroxy acid form [cytosol] => simvastatin dihydroxy acid form [periplasm]

992. simvastatin dihydroxy acid form diffusion extracellular to periplasm (SMVACIDtex)
   simvastatin dihydroxy acid form [extracellular space] <=> simvastatin dihydroxy acid form [periplasm]

993. SN38 glucuronide diffusion extracellular to periplasm (SN38Gtex)
   SN38 glucuronide [extracellular space] <=> SN38 glucuronide [periplasm]

994. Glucuronate transport in via proton symport SN38 glucuronide, periplasmatic (SN38Gt2pp)
   proton [periplasm] + SN38 glucuronide [periplasm] => proton [cytosol] + SN38 glucuronide [cytosol]

995. beta-glucuronidase reaction product export SN-38 (active metabolite of irinotecan), periplasmatic (SN38tepp)
   SN-38 [cytosol] => SN-38 [periplasm]

996. SN-38 diffusion extracellular to periplasm (SN38tex)
   SN-38 [extracellular space] <=> SN-38 [periplasm]

997. sulfate diffusion extracellular to periplasm (SO4tex)
   sulfate [extracellular space] <=> sulfate [periplasm]

998. sulfate transport in via proton symport, periplasmatic (SO4t2pp)
   proton [periplasm] + sulfate [periplasm] <=> proton [cytosol] + sulfate [cytosol]

999. sulfate transport via ABC system, periplasmatic (SULabcpp), EC 3.6.3.25
   ATP [cytosol] + Water [cytosol] + sulfate [periplasm] => ADP [cytosol] + proton [cytosol] + hydrogenphosphate [cytosol] + sulfate [cytosol]

1000. Spermidine diffusion extracellular to periplasm (SPMDtex)
   Spermidine [extracellular space] <=> Spermidine [periplasm]

1001. spermidine transport via ABC system, periplasmatic (SPMDabcpp), EC 3.6.3.31
   ATP [cytosol] + Water [cytosol] + Spermidine [periplasm] => ADP [cytosol] + proton [cytosol] + hydrogenphosphate [cytosol] + Spermidine [cytosol]

1002. Sulfinpyrazone Glucuronide diffusion extracellular to periplasm (SPZ_GLCtex)
   Sulfinpyrazone Glucuronide [extracellular space] <=> Sulfinpyrazone Glucuronide [periplasm]

1003. Glucuronate transport in via proton symport Sulfinpyrazone Glucuronide, periplasmatic (SPZ_GLCt2pp)
   proton [periplasm] + Sulfinpyrazone Glucuronide [periplasm] => proton [cytosol] + Sulfinpyrazone Glucuronide [cytosol]

1004. Sulfinpyrazone Sulfone Glucuronide diffusion extracellular to periplasm (SPZ_SFN_GLCtex)
   Sulfinpyrazone Sulfone Glucuronide [extracellular space] <=> Sulfinpyrazone Sulfone Glucuronide [periplasm]

1005. Glucuronate transport in via proton symport Sulfinpyrazone Sulfone Glucuronide, periplasmatic (SPZ_SFN_GLCt2pp)
   proton [periplasm] + Sulfinpyrazone Sulfone Glucuronide [periplasm] => proton [cytosol] + Sulfinpyrazone Sulfone Glucuronide [cytosol]

1006. beta-glucuronidase reaction product export Sulfinpyrazone Sulfone, periplasmatic (SPZ_SFNtepp)
   Sulfinpyrazone Sulfone [cytosol] => Sulfinpyrazone Sulfone [periplasm]

1007. Sulfinpyrazone Sulfone diffusion extracellular to periplasm (SPZ_SFNtex)
   Sulfinpyrazone Sulfone [extracellular space] <=> Sulfinpyrazone Sulfone [periplasm]

1008. beta-glucuronidase reaction product export Sulfinpyrazone, periplasmatic (SPZtepp)
   Sulfinpyrazone [cytosol] => Sulfinpyrazone [periplasm]

1009. Sulfinpyrazone diffusion extracellular to periplasm (SPZtex)
   Sulfinpyrazone [extracellular space] <=> Sulfinpyrazone [periplasm]

1010. Sitagliptin M3 (Ether Glucuronide Conjugate Of A Hydroxylated Derivative) diffusion extracellular to periplasm (STG_M3tex)
   Sitagliptin M3 (Ether Glucuronide Conjugate Of A Hydroxylated Derivative) [extracellular space] <=> Sitagliptin M3 (Ether Glucuronide Conjugate Of A Hydroxylated Derivative) [periplasm]

1011. Glucuronate transport in via proton symport Sitagliptin M3 (Ether Glucuronide Conjugate Of A Hydroxylated Derivative), periplasm... <Preview truncated at 128 characters> (STG_M3t2pp)
   proton [periplasm] + Sitagliptin M3 (Ether Glucuronide Conjugate Of A Hydroxylated Derivative) [periplasm] => proton [cytosol] + Sitagliptin M3 (Ether Glucuronide Conjugate Of A Hydroxylated Derivative) [cytosol]

1012. Sitagliptin M4 (N-Carbomyl Glucuronide Conjugate) diffusion extracellular to periplasm (STG_M4tex)
   Sitagliptin M4 (N-Carbomyl Glucuronide Conjugate) [extracellular space] <=> Sitagliptin M4 (N-Carbomyl Glucuronide Conjugate) [periplasm]

1013. Glucuronate transport in via proton symport Sitagliptin M4 (N-Carbomyl Glucuronide Conjugate), periplasmatic (STG_M4t2pp)
   proton [periplasm] + Sitagliptin M4 (N-Carbomyl Glucuronide Conjugate) [periplasm] => proton [cytosol] + Sitagliptin M4 (N-Carbomyl Glucuronide Conjugate) [cytosol]

1014. beta-glucuronidase reaction product export Sitagliptin, periplasmatic (STGtepp)
   Sitagliptin [cytosol] => Sitagliptin [periplasm]

1015. Sitagliptin diffusion extracellular to periplasm (STGtex)
   Sitagliptin [extracellular space] <=> Sitagliptin [periplasm]

1016. Stachyose diffusion extracellular to periplasm (STYStex)
   Stachyose [extracellular space] <=> Stachyose [periplasm]

1017. stachyose transport via ABC system (import), periplasmatic (STYSabcpp)
   ATP [cytosol] + Water [cytosol] + Stachyose [periplasm] => ADP [cytosol] + proton [cytosol] + hydrogenphosphate [cytosol] + Stachyose [cytosol]

1018. Sucrose diffusion extracellular to periplasm (SUCRtex)
   Sucrose [extracellular space] <=> Sucrose [periplasm]

1019. sucrose transport via PEP:Pyr PTS, periplasmatic (SUCptspp)
   Phosphoenolpyruvate [cytosol] + Sucrose [periplasm] => Pyruvate [cytosol] + Sucrose 6-phosphate [cytosol]

1020. sulfoacetate diffusion extracellular to periplasm (SULFACtex)
   sulfoacetate [extracellular space] <=> sulfoacetate [periplasm]

1021. sulfoacetate transport via ABC system, periplasmatic (SULFACabcpp)
   ATP [cytosol] + Water [cytosol] + sulfoacetate [periplasm] => ADP [cytosol] + proton [cytosol] + hydrogenphosphate [cytosol] + sulfoacetate [cytosol]

1022. S-4-Hydroxywarfarin Glucuronate diffusion extracellular to periplasm (S_4OH_WARF_GLCtex)
   S-4-Hydroxywarfarin Glucuronate [extracellular space] <=> S-4-Hydroxywarfarin Glucuronate [periplasm]

1023. Glucuronate transport in via proton symport S-4-Hydroxywarfarin Glucuronate, periplasmatic (S_4OH_WARF_GLCt2pp)
   S-4-Hydroxywarfarin Glucuronate [periplasm] + proton [periplasm] => S-4-Hydroxywarfarin Glucuronate [cytosol] + proton [cytosol]

1024. beta-glucuronidase reaction product export S-4-Hydroxywarfarin, periplasmatic (S_4OH_WARFtepp)
   S-4-Hydroxywarfarin [cytosol] => S-4-Hydroxywarfarin [periplasm]

1025. S-4-Hydroxywarfarin diffusion extracellular to periplasm (S_4OH_WARFtex)
   S-4-Hydroxywarfarin [extracellular space] <=> S-4-Hydroxywarfarin [periplasm]

1026. S-6-Hydroxywarfarin Glucuronate diffusion extracellular to periplasm (S_6OH_WARF_GLCtex)
   S-6-Hydroxywarfarin Glucuronate [extracellular space] <=> S-6-Hydroxywarfarin Glucuronate [periplasm]

1027. Glucuronate transport in via proton symport S-6-Hydroxywarfarin Glucuronate, periplasmatic (S_6OH_WARF_GLCt2pp)
   S-6-Hydroxywarfarin Glucuronate [periplasm] + proton [periplasm] => S-6-Hydroxywarfarin Glucuronate [cytosol] + proton [cytosol]

1028. beta-glucuronidase reaction product export S-6-Hydroxywarfarin, periplasmatic (S_6OH_WARFtepp)
   S-6-Hydroxywarfarin [cytosol] => S-6-Hydroxywarfarin [periplasm]

1029. S-6-Hydroxywarfarin diffusion extracellular to periplasm (S_6OH_WARFtex)
   S-6-Hydroxywarfarin [extracellular space] <=> S-6-Hydroxywarfarin [periplasm]

1030. D-Tagaturonate diffusion extracellular to periplasm (TAGURtex)
   D-Tagaturonate [extracellular space] <=> D-Tagaturonate [periplasm]

1031. D-Tagaturonate transport via ABC system, periplasmatic (TAGURabcpp)
   ATP [cytosol] + Water [cytosol] + D-Tagaturonate [periplasm] => ADP [cytosol] + proton [cytosol] + hydrogenphosphate [cytosol] + D-Tagaturonate [cytosol]

1032. N-(2-Methyl-3-Chlorophenyl)-Anthranilic Acid diffusion extracellular to periplasm (TATtex)
   N-(2-Methyl-3-Chlorophenyl)-Anthranilic Acid [extracellular space] <=> N-(2-Methyl-3-Chlorophenyl)-Anthranilic Acid [periplasm]

1033. Glucuronate transport in via proton symport N-(2-Methyl-3-Chlorophenyl)-Anthranilic Acid, periplasmatic (TATt2pp)
   proton [periplasm] + N-(2-Methyl-3-Chlorophenyl)-Anthranilic Acid [periplasm] => proton [cytosol] + N-(2-Methyl-3-Chlorophenyl)-Anthranilic Acid [cytosol]

1034. Taurine diffusion extracellular to periplasm (TAURtex)
   Taurine [extracellular space] <=> Taurine [periplasm]

1035. taurine transport via ABC system, periplasmatic (TAURabcpp), EC 3.6.3.36
   ATP [cytosol] + Water [cytosol] + Taurine [periplasm] => ADP [cytosol] + proton [cytosol] + hydrogenphosphate [cytosol] + Taurine [cytosol]

1036. Taurocholate diffusion extracellular to periplasm (TCHOLAtex)
   taurocholate [extracellular space] <=> taurocholate [periplasm]

1037. taurochenodeoxycholate diffusion extracellular to periplasm (TDCHOLAtex)
   taurochenodeoxycholate [extracellular space] <=> taurochenodeoxycholate [periplasm]

1038. Taurodeoxycholic acid diffusion extracellular to periplasm (TDECHOLAtex)
   Taurodeoxycholic acid [extracellular space] <=> Taurodeoxycholic acid [periplasm]

1039. Troglitazone Glucuronide diffusion extracellular to periplasm (TGZ_GLCtex)
   Troglitazone Glucuronide [extracellular space] <=> Troglitazone Glucuronide [periplasm]

1040. Glucuronate transport in via proton symport Troglitazone Glucuronide, periplasmatic (TGZ_GLCt2pp)
   proton [periplasm] + Troglitazone Glucuronide [periplasm] => proton [cytosol] + Troglitazone Glucuronide [cytosol]

1041. beta-glucuronidase reaction product export Troglitazone, periplasmatic (TGZtepp)
   Troglitazone [cytosol] => Troglitazone [periplasm]

1042. Troglitazone diffusion extracellular to periplasm (TGZtex)
   Troglitazone [extracellular space] <=> Troglitazone [periplasm]

1043. Tetrahydrofolate secretion, periplasmatic (THFtepp)
   5,6,7,8-Tetrahydrofolate [cytosol] => 5,6,7,8-Tetrahydrofolate [periplasm]

1044. 5,6,7,8-Tetrahydrofolate diffusion extracellular to periplasm (THFtex)
   5,6,7,8-Tetrahydrofolate [extracellular space] <=> 5,6,7,8-Tetrahydrofolate [periplasm]

1045. Thiamin diffusion extracellular to periplasm (THMtex)
   Thiamin [extracellular space] <=> Thiamin [periplasm]

1046. thiamine transport via ABC system, periplasmatic (THMabcpp)
   ATP [cytosol] + Water [cytosol] + Thiamin [periplasm] => ADP [cytosol] + proton [cytosol] + hydrogenphosphate [cytosol] + Thiamin [cytosol]

1047. Thiamine export via diffusion, periplasmatic (THMtepp)
   Thiamin [cytosol] => Thiamin [periplasm]

1048. L-threonine diffusion extracellular to periplasm (THR_Ltex)
   L-threonine [extracellular space] <=> L-threonine [periplasm]

1049. L-threonine reversible transport via proton symport, periplasmatic (THRt2rpp)
   proton [periplasm] + L-threonine [periplasm] <=> proton [cytosol] + L-threonine [cytosol]

1050. beta-glucuronidase reaction product export thiomethyl-sulphoxide-conjugate-acetaminophen, periplasmatic (THSACMPtepp)
   thiomethyl-sulphoxide-conjugate-acetaminophen [cytosol] => thiomethyl-sulphoxide-conjugate-acetaminophen [periplasm]

1051. thiomethyl-sulphoxide-conjugate-acetaminophen diffusion extracellular to periplasm (THSACMPtex)
   thiomethyl-sulphoxide-conjugate-acetaminophen [extracellular space] <=> thiomethyl-sulphoxide-conjugate-acetaminophen [periplasm]

1052. Thymidine diffusion extracellular to periplasm (THYMDtex)
   Thymidine [extracellular space] <=> Thymidine [periplasm]

1053. Thymidine Transport in via Proton Symport Reversible, periplasmatic (THMDt2rpp)
   proton [periplasm] + Thymidine [periplasm] <=> proton [cytosol] + Thymidine [cytosol]

1054. Thymidine Transport in via Sodium Symport, periplasmatic (THMDt4pp)
   Sodium [periplasm] + Thymidine [periplasm] => Sodium [cytosol] + Thymidine [cytosol]

1055. beta-glucuronidase reaction product export Tolfenamic Acid 1A, periplasmatic (TLF_A_1Atepp)
   Tolfenamic Acid 1A [cytosol] => Tolfenamic Acid 1A [periplasm]

1056. Tolfenamic Acid 1A diffusion extracellular to periplasm (TLF_A_1Atex)
   Tolfenamic Acid 1A [extracellular space] <=> Tolfenamic Acid 1A [periplasm]

1057. beta-glucuronidase reaction product export Tolfenamic Acid 1B, periplasmatic (TLF_A_1Btepp)
   Tolfenamic Acid 1B [cytosol] => Tolfenamic Acid 1B [periplasm]

1058. Tolfenamic Acid 1B diffusion extracellular to periplasm (TLF_A_1Btex)
   Tolfenamic Acid 1B [extracellular space] <=> Tolfenamic Acid 1B [periplasm]

1059. beta-glucuronidase reaction product export Tolfenamic Acid 1X, periplasmatic (TLF_A_1Xtepp)
   Tolfenamic Acid 1X [cytosol] => Tolfenamic Acid 1X [periplasm]

1060. Tolfenamic Acid 1X diffusion extracellular to periplasm (TLF_A_1Xtex)
   Tolfenamic Acid 1X [extracellular space] <=> Tolfenamic Acid 1X [periplasm]

1061. beta-glucuronidase reaction product export Tolfenamic Acid 2A, periplasmatic (TLF_A_2Atepp)
   Tolfenamic Acid 2A [cytosol] => Tolfenamic Acid 2A [periplasm]

1062. Tolfenamic Acid 2A diffusion extracellular to periplasm (TLF_A_2Atex)
   Tolfenamic Acid 2A [extracellular space] <=> Tolfenamic Acid 2A [periplasm]

1063. beta-glucuronidase reaction product export Tolfenamic Acid 2, periplasmatic (TLF_A_2tepp)
   Tolfenamic Acid 2 [cytosol] => Tolfenamic Acid 2 [periplasm]

1064. Tolfenamic Acid 2 diffusion extracellular to periplasm (TLF_A_2tex)
   Tolfenamic Acid 2 [extracellular space] <=> Tolfenamic Acid 2 [periplasm]

1065. beta-glucuronidase reaction product export Tolfenamic Acid 3, periplasmatic (TLF_A_3tepp)
   Tolfenamic Acid 3 [cytosol] => Tolfenamic Acid 3 [periplasm]

1066. Tolfenamic Acid 3 diffusion extracellular to periplasm (TLF_A_3tex)
   Tolfenamic Acid 3 [extracellular space] <=> Tolfenamic Acid 3 [periplasm]

1067. beta-glucuronidase reaction product export Tolfenamic Acid 4, periplasmatic (TLF_A_4tepp)
   Tolfenamic Acid 4 [cytosol] => Tolfenamic Acid 4 [periplasm]

1068. Tolfenamic Acid 4 diffusion extracellular to periplasm (TLF_A_4tex)
   Tolfenamic Acid 4 [extracellular space] <=> Tolfenamic Acid 4 [periplasm]

1069. N-(2-Hydroxymethyl-3-Chlorophenyl)-Anthranilic Acid  diffusion extracellular to periplasm (TLF_A_M1tex)
   N-(2-Hydroxymethyl-3-Chlorophenyl)-Anthranilic Acid [extracellular space] <=> N-(2-Hydroxymethyl-3-Chlorophenyl)-Anthranilic Acid [periplasm]

1070. Glucuronate transport in via proton symport N-(2-Hydroxymethyl-3-Chlorophenyl)-Anthranilic Acid, periplasmatic (TLF_A_M1t2pp)
   proton [periplasm] + N-(2-Hydroxymethyl-3-Chlorophenyl)-Anthranilic Acid [periplasm] => proton [cytosol] + N-(2-Hydroxymethyl-3-Chlorophenyl)-Anthranilic Acid [cytosol]

1071. N-(2-Hydroxymethyl-3-Chloro-4-Hydroxyphenyl)-Anthranilic Acid  diffusion extracellular to periplasm (TLF_A_M2tex)
   N-(2-Hydroxymethyl-3-Chloro-4-Hydroxyphenyl)-Anthranilic Acid [extracellular space] <=> N-(2-Hydroxymethyl-3-Chloro-4-Hydroxyphenyl)-Anthranilic Acid [periplasm]

1072. Glucuronate transport in via proton symport N-(2-Hydroxymethyl-3-Chloro-4-Hydroxyphenyl)-Anthranilic Acid, periplasmatic (TLF_A_M2t2pp)
   proton [periplasm] + N-(2-Hydroxymethyl-3-Chloro-4-Hydroxyphenyl)-Anthranilic Acid [periplasm] => proton [cytosol] + N-(2-Hydroxymethyl-3-Chloro-4-Hydroxyphenyl)-Anthranilic Acid [cytosol]

1073. N-(2-Formyl-3-Chlorophenyl) Anthranilic Acid  diffusion extracellular to periplasm (TLF_A_M3tex)
   N-(2-Formyl-3-Chlorophenyl) Anthranilic Acid [extracellular space] <=> N-(2-Formyl-3-Chlorophenyl) Anthranilic Acid [periplasm]

1074. Glucuronate transport in via proton symport N-(2-Formyl-3-Chlorophenyl) Anthranilic Acid, periplasmatic (TLF_A_M3t2pp)
   proton [periplasm] + N-(2-Formyl-3-Chlorophenyl) Anthranilic Acid [periplasm] => proton [cytosol] + N-(2-Formyl-3-Chlorophenyl) Anthranilic Acid [cytosol]

1075. Tolfenamic Acid M4A diffusion extracellular to periplasm (TLF_A_M4Atex)
   Tolfenamic Acid M4A [extracellular space] <=> Tolfenamic Acid M4A [periplasm]

1076. Glucuronate transport in via proton symport Tolfenamic Acid M4A, periplasmatic (TLF_A_M4At2pp)
   proton [periplasm] + Tolfenamic Acid M4A [periplasm] => proton [cytosol] + Tolfenamic Acid M4A [cytosol]

1077. N-(2-Methyl-3- Chloro-4-Hydroxyphenyl)-Anthranilic Acid  diffusion extracellular to periplasm (TLF_A_M4tex)
   N-(2-Methyl-3- Chloro-4-Hydroxyphenyl)-Anthranilic Acid [extracellular space] <=> N-(2-Methyl-3- Chloro-4-Hydroxyphenyl)-Anthranilic Acid [periplasm]

1078. Glucuronate transport in via proton symport N-(2-Methyl-3- Chloro-4-Hydroxyphenyl)-Anthranilic Acid, periplasmatic (TLF_A_M4t2pp)
   proton [periplasm] + N-(2-Methyl-3- Chloro-4-Hydroxyphenyl)-Anthranilic Acid [periplasm] => proton [cytosol] + N-(2-Methyl-3- Chloro-4-Hydroxyphenyl)-Anthranilic Acid [cytosol]

1079. Tolfenamic Acid M5A diffusion extracellular to periplasm (TLF_A_M5Atex)
   Tolfenamic Acid M5A [extracellular space] <=> Tolfenamic Acid M5A [periplasm]

1080. Glucuronate transport in via proton symport Tolfenamic Acid M5A, periplasmatic (TLF_A_M5At2pp)
   proton [periplasm] + Tolfenamic Acid M5A [periplasm] => proton [cytosol] + Tolfenamic Acid M5A [cytosol]

1081. Tolfenamic Acid M5B diffusion extracellular to periplasm (TLF_A_M5Btex)
   Tolfenamic Acid M5B [extracellular space] <=> Tolfenamic Acid M5B [periplasm]

1082. Glucuronate transport in via proton symport Tolfenamic Acid M5B, periplasmatic (TLF_A_M5Bt2pp)
   proton [periplasm] + Tolfenamic Acid M5B [periplasm] => proton [cytosol] + Tolfenamic Acid M5B [cytosol]

1083. N-(2-Methyl-3-Chloro-5-Hydroxyphenyl)-Anthranilic Acid  diffusion extracellular to periplasm (TLF_A_M5tex)
   N-(2-Methyl-3-Chloro-5-Hydroxyphenyl)-Anthranilic Acid [extracellular space] <=> N-(2-Methyl-3-Chloro-5-Hydroxyphenyl)-Anthranilic Acid [periplasm]

1084. Glucuronate transport in via proton symport N-(2-Methyl-3-Chloro-5-Hydroxyphenyl)-Anthranilic Acid, periplasmatic (TLF_A_M5t2pp)
   proton [periplasm] + N-(2-Methyl-3-Chloro-5-Hydroxyphenyl)-Anthranilic Acid [periplasm] => proton [cytosol] + N-(2-Methyl-3-Chloro-5-Hydroxyphenyl)-Anthranilic Acid [cytosol]

1085. beta-glucuronidase reaction product export N-(2-Methyl-3-Chloro-5-Hydroxyphenyl)-Anthranilic Acid, periplasmatic (TLF_A_M5tepp)
   N-(2-Methyl-3-Chloro-5-Hydroxyphenyl)-Anthranilic Acid [cytosol] => N-(2-Methyl-3-Chloro-5-Hydroxyphenyl)-Anthranilic Acid [periplasm]

1086. N-(2-Carboxy-3-Chlorophenyl)-Anthranilic Acid  diffusion extracellular to periplasm (TLF_A_M6tex)
   N-(2-Carboxy-3-Chlorophenyl)-Anthranilic Acid [extracellular space] <=> N-(2-Carboxy-3-Chlorophenyl)-Anthranilic Acid [periplasm]

1087. Glucuronate transport in via proton symport N-(2-Carboxy-3-Chlorophenyl)-Anthranilic Acid, periplasmatic (TLF_A_M6t2pp)
   proton [periplasm] + N-(2-Carboxy-3-Chlorophenyl)-Anthranilic Acid [periplasm] => proton [cytosol] + N-(2-Carboxy-3-Chlorophenyl)-Anthranilic Acid [cytosol]

1088. N-(2-Methyl-3-Chloro-4-Metoxyphenyl)-Anthranilic Acid  diffusion extracellular to periplasm (TLF_A_M9tex)
   N-(2-Methyl-3-Chloro-4-Metoxyphenyl)-Anthranilic Acid [extracellular space] <=> N-(2-Methyl-3-Chloro-4-Metoxyphenyl)-Anthranilic Acid [periplasm]

1089. Glucuronate transport in via proton symport N-(2-Methyl-3-Chloro-4-Metoxyphenyl)-Anthranilic Acid, periplasmatic (TLF_A_M9t2pp)
   proton [periplasm] + N-(2-Methyl-3-Chloro-4-Metoxyphenyl)-Anthranilic Acid [periplasm] => proton [cytosol] + N-(2-Methyl-3-Chloro-4-Metoxyphenyl)-Anthranilic Acid [cytosol]

1090. beta-glucuronidase reaction product export Tolfenamic Acid, periplasmatic (TLF_Atepp)
   Tolfenamic Acid [cytosol] => Tolfenamic Acid [periplasm]

1091. Tolfenamic Acid diffusion extracellular to periplasm (TLF_Atex)
   Tolfenamic Acid [extracellular space] <=> Tolfenamic Acid [periplasm]

1092. Telmisartan Glucuronide diffusion extracellular to periplasm (TLMS_GLCtex)
   Telmisartan Glucuronide [extracellular space] <=> Telmisartan Glucuronide [periplasm]

1093. Glucuronate transport in via proton symport Telmisartan Glucuronide, periplasmatic (TLMS_GLCt2pp)
   proton [periplasm] + Telmisartan Glucuronide [periplasm] => proton [cytosol] + Telmisartan Glucuronide [cytosol]

1094. beta-glucuronidase reaction product export Telmisartan, periplasmatic (TLMStepp)
   Telmisartan [cytosol] => Telmisartan [periplasm]

1095. Telmisartan diffusion extracellular to periplasm (TLMStex)
   Telmisartan [extracellular space] <=> Telmisartan [periplasm]

1096. beta-glucuronidase reaction product export thiomethyl-conjugate-acetaminophen, periplasmatic (TMACMPtepp)
   thiomethyl-conjugate-acetaminophen [cytosol] => thiomethyl-conjugate-acetaminophen [periplasm]

1097. thiomethyl-conjugate-acetaminophen diffusion extracellular to periplasm (TMACMPtex)
   thiomethyl-conjugate-acetaminophen [extracellular space] <=> thiomethyl-conjugate-acetaminophen [periplasm]

1098. Trimethylamine N-oxide diffusion extracellular to periplasm (TMAOtex)
   Trimethylamine N-oxide [extracellular space] <=> Trimethylamine N-oxide [periplasm]

1099. trimethylamine diffusion extracellular to periplasm (TMAtex)
   trimethylamine [extracellular space] <=> trimethylamine [periplasm]

1100. Tolcapone N-Acetyl Amino Glucuronide diffusion extracellular to periplasm (TOLCP_AC_GLCtex)
   Tolcapone N-Acetyl Amino Glucuronide [extracellular space] <=> Tolcapone N-Acetyl Amino Glucuronide [periplasm]

1101. Glucuronate transport in via proton symport Tolcapone N-Acetyl Amino Glucuronide, periplasmatic (TOLCP_AC_GLCt2pp)
   proton [periplasm] + Tolcapone N-Acetyl Amino Glucuronide [periplasm] => proton [cytosol] + Tolcapone N-Acetyl Amino Glucuronide [cytosol]

1102. beta-glucuronidase reaction product export Tolcapone N-Acetyl Amino Metabolite, periplasmatic (TOLCP_ACtepp)
   Tolcapone N-Acetyl Amino Metabolite [cytosol] => Tolcapone N-Acetyl Amino Metabolite [periplasm]

1103. Tolcapone N-Acetyl Amino Metabolite diffusion extracellular to periplasm (TOLCP_ACtex)
   Tolcapone N-Acetyl Amino Metabolite [extracellular space] <=> Tolcapone N-Acetyl Amino Metabolite [periplasm]

1104. Tolcapone Amine Glucuronide diffusion extracellular to periplasm (TOLCP_AM_GLCtex)
   Tolcapone Amine Glucuronide [extracellular space] <=> Tolcapone Amine Glucuronide [periplasm]

1105. Glucuronate transport in via proton symport Tolcapone Amine Glucuronide, periplasmatic (TOLCP_AM_GLCt2pp)
   proton [periplasm] + Tolcapone Amine Glucuronide [periplasm] => proton [cytosol] + Tolcapone Amine Glucuronide [cytosol]

1106. beta-glucuronidase reaction product export Tolcapone Amine Derivative, periplasmatic (TOLCP_AMtepp)
   Tolcapone Amine Derivative [cytosol] => Tolcapone Amine Derivative [periplasm]

1107. Tolcapone Amine Derivative diffusion extracellular to periplasm (TOLCP_AMtex)
   Tolcapone Amine Derivative [extracellular space] <=> Tolcapone Amine Derivative [periplasm]

1108. Tolcapone 3-Beta-D-Glucuronide diffusion extracellular to periplasm (TOLCP_GLCtex)
   Tolcapone 3-Beta-D-Glucuronide [extracellular space] <=> Tolcapone 3-Beta-D-Glucuronide [periplasm]

1109. Glucuronate transport in via proton symport Tolcapone 3-Beta-D-Glucuronide, periplasmatic (TOLCP_GLCt2pp)
   proton [periplasm] + Tolcapone 3-Beta-D-Glucuronide [periplasm] => proton [cytosol] + Tolcapone 3-Beta-D-Glucuronide [cytosol]

1110. beta-glucuronidase reaction product export Tolcapone?Ñ?è, periplasmatic (TOLCPtepp)
   Tolcapone [cytosol] => Tolcapone [periplasm]

1111. Tolcapone?Ñ?è diffusion extracellular to periplasm (TOLCPtex)
   Tolcapone [extracellular space] <=> Tolcapone [periplasm]

1112. beta-glucuronidase reaction product export Tempol Hydroxylamine, periplasmatic (TPNOHtepp)
   Tempol Hydroxylamine [cytosol] => Tempol Hydroxylamine [periplasm]

1113. Tempol Hydroxylamine diffusion extracellular to periplasm (TPNOHtex)
   Tempol Hydroxylamine [extracellular space] <=> Tempol Hydroxylamine [periplasm]

1114. Tempol 1-O-Glucuronide And 4-O-Glucoside diffusion extracellular to periplasm (TPNO_1GLC_4Gtex)
   Tempol 1-O-Glucuronide And 4-O-Glucoside [extracellular space] <=> Tempol 1-O-Glucuronide And 4-O-Glucoside [periplasm]

1115. Glucuronate transport in via proton symport Tempol 1-O-Glucuronide And 4-O-Glucoside, periplasmatic (TPNO_1GLC_4Gt2pp)
   proton [periplasm] + Tempol 1-O-Glucuronide And 4-O-Glucoside [periplasm] => proton [cytosol] + Tempol 1-O-Glucuronide And 4-O-Glucoside [cytosol]

1116. Tempol 4-O-Glucuronide diffusion extracellular to periplasm (TPNO_4GLCtex)
   Tempol 4-O-Glucuronide [extracellular space] <=> Tempol 4-O-Glucuronide [periplasm]

1117. Glucuronate transport in via proton symport Tempol 4-O-Glucuronide, periplasmatic (TPNO_4GLCt2pp)
   proton [periplasm] + Tempol 4-O-Glucuronide [periplasm] => proton [cytosol] + Tempol 4-O-Glucuronide [cytosol]

1118. beta-glucuronidase reaction product export Tempol 4-O-Glucoside, periplasmatic (TPNO_4Gtepp)
   Tempol 4-O-Glucoside [cytosol] => Tempol 4-O-Glucoside [periplasm]

1119. Tempol 4-O-Glucoside diffusion extracellular to periplasm (TPNO_4Gtex)
   Tempol 4-O-Glucoside [extracellular space] <=> Tempol 4-O-Glucoside [periplasm]

1120. Trehalose diffusion extracellular to periplasm (TREtex)
   Trehalose [extracellular space] <=> Trehalose [periplasm]

1121. trehalose transport via PEP:Pyr PTS, periplasmatic (TREptspp), EC 2.7.1.69
   Phosphoenolpyruvate [cytosol] + Trehalose [periplasm] => Pyruvate [cytosol] + alpha,alpha-Trehalose 6-phosphate [cytosol]

1122. L-tryptophan diffusion extracellular to periplasm (TRP_Ltex)
   L-tryptophan [extracellular space] <=> L-tryptophan [periplasm]

1123. L-tryptophan reversible transport via proton symport, periplasmatic (TRPt2rpp)
   proton [periplasm] + L-tryptophan [periplasm] <=> proton [cytosol] + L-tryptophan [cytosol]

1124. thiomethyl-sulphoxide-acetaminophen-glucuronide diffusion extracellular to periplasm (TSACMGLUCtex)
   thiomethyl-sulphoxide-acetaminophen-glucuronide [extracellular space] <=> thiomethyl-sulphoxide-acetaminophen-glucuronide [periplasm]

1125. Glucuronate transport in via proton symport thiomethyl-sulphoxide-acetaminophen-glucuronide, periplasmatic (TSACMGLUCt2pp)
   proton [periplasm] + thiomethyl-sulphoxide-acetaminophen-glucuronide [periplasm] => proton [cytosol] + thiomethyl-sulphoxide-acetaminophen-glucuronide [cytosol]

1126. thiosulfate(2-) diffusion extracellular to periplasm (TSULtex)
   thiosulfate(2-) [extracellular space] <=> thiosulfate(2-) [periplasm]

1127. thiosulfate transport via ABC system, periplasmatic (TSULabcpp), EC 3.6.3.25
   ATP [cytosol] + Water [cytosol] + thiosulfate(2-) [periplasm] => ADP [cytosol] + proton [cytosol] + hydrogenphosphate [cytosol] + thiosulfate(2-) [cytosol]

1128. tetradecanoate (n-C14:0) diffusion extracellular to periplasm (TTDCAtex)
   tetradecanoate (n-C14:0) [extracellular space] <=> tetradecanoate (n-C14:0) [periplasm]

1129. Tetradecanoate transport via proton symport, periplasmatic (TTDCAt2pp)
   proton [periplasm] + tetradecanoate (n-C14:0) [periplasm] => proton [cytosol] + tetradecanoate (n-C14:0) [cytosol]

1130. L-tyrosine diffusion extracellular to periplasm (TYR_Ltex)
   L-tyrosine [extracellular space] <=> L-tyrosine [periplasm]

1131. L-tyrosine reversible transport via proton symport, periplasmatic (TYRt2rpp)
   proton [periplasm] + L-tyrosine [periplasm] <=> proton [cytosol] + L-tyrosine [cytosol]

1132. uracil diffusion extracellular to periplasm (URAtex)
   uracil [extracellular space] <=> uracil [periplasm]

1133. uracil transport in via proton symport, periplasmatic (URAt2pp)
   proton [periplasm] + uracil [periplasm] => proton [cytosol] + uracil [cytosol]

1134. Uridine diffusion extracellular to periplasm (URItex)
   Uridine [extracellular space] <=> Uridine [periplasm]

1135. Uridine Transport in via Proton Symport Reversible, periplasmatic (URIt2rpp)
   proton [periplasm] + Uridine [periplasm] <=> proton [cytosol] + Uridine [cytosol]

1136. Uridine Transport in via Sodium Symport, periplasmatic (URIt4pp)
   Sodium [periplasm] + Uridine [periplasm] => Sodium [cytosol] + Uridine [cytosol]

1137. L-valine diffusion extracellular to periplasm (VAL_Ltex)
   L-valine [extracellular space] <=> L-valine [periplasm]

1138. L-valine transport via ABC system, periplasmatic (VALabcpp)
   ATP [cytosol] + Water [cytosol] + L-valine [periplasm] => ADP [cytosol] + proton [cytosol] + hydrogenphosphate [cytosol] + L-valine [cytosol]

1139. L-valine reversible transport via proton symport, periplasmatic (VALt2rpp)
   proton [periplasm] + L-valine [periplasm] <=> proton [cytosol] + L-valine [cytosol]

1140. Xanthine diffusion extracellular to periplasm (XANtex)
   Xanthine [extracellular space] <=> Xanthine [periplasm]

1141. xanthine transport in via proton symport, periplasmatic (XANt2pp)
   proton [periplasm] + Xanthine [periplasm] => proton [cytosol] + Xanthine [cytosol]

1142. xanthosine diffusion extracellular to periplasm (XTSNtex)
   xanthosine [extracellular space] <=> xanthosine [periplasm]

1143. Xanthosine transport via proton symport (periplasm), periplasmatic (XTSNt2rpp)
   proton [periplasm] + xanthosine [periplasm] <=> proton [cytosol] + xanthosine [cytosol]

1144. aldehydo-D-xylose diffusion extracellular to periplasm (XYL_Dtex)
   aldehydo-D-xylose [extracellular space] <=> aldehydo-D-xylose [periplasm]

1145. D-xylose transport via ABC system, periplasmatic (XYLabcpp)
   ATP [cytosol] + Water [cytosol] + aldehydo-D-xylose [periplasm] => ADP [cytosol] + proton [cytosol] + hydrogenphosphate [cytosol] + aldehydo-D-xylose [cytosol]

1146. D-Xylose Reversible Transport, periplasmatic (XYLtpp)
   aldehydo-D-xylose [periplasm] <=> aldehydo-D-xylose [cytosol]

1147. Zinc diffusion extracellular to periplasm (ZN2tex)
   Zinc [extracellular space] <=> Zinc [periplasm]

1148. zinc transport via ABC system, periplasmatic (ZNabcpp), EC 3.6.3.5
   ATP [cytosol] + Water [cytosol] + Zinc [periplasm] => ADP [cytosol] + proton [cytosol] + hydrogenphosphate [cytosol] + Zinc [cytosol]